halo_keggmodel_1 (Halo-GEM): Fructose and mannose metabolism
Organism: an organism that the file does not name
21 reactions and 20 genes.

1. D-Mannitol:NAD+ 2-oxidoreductase, EC 1.1.1.11, 1.1.1.67
   NAD+ + Mannitol <-> NADH + H+ + D-Fructose  (system)
   Genes: g3006
   Note: Included by getKEGGModelFromOrganism (using HMMs)

2. ATP:D-fructose 6-phosphotransferase, EC 2.7.1.1, 2.7.1.4
   ATP + D-Fructose <-> ADP + beta-D-Fructose 6-phosphate  (system)
   Genes: g3431
   Note: Included by getKEGGModelFromOrganism (using HMMs)

3. D-mannose-6-phosphate aldose-ketose-isomerase, EC 5.3.1.8
   D-Mannose 6-phosphate <-> beta-D-Fructose 6-phosphate  (system)
   Genes: g2954
   Note: Included by getKEGGModelFromOrganism (using HMMs)

4. diphosphate:beta-D-fructose-6-phosphate 1-phosphotransferase, EC 2.7.1.90
   Diphosphate + beta-D-Fructose 6-phosphate <-> Orthophosphate + beta-D-Fructose 1,6-bisphosphate  (system)
   Genes: g0074
   Note: Included by getKEGGModelFromOrganism (using HMMs)

5. beta-D-fructose-1,6-bisphosphate D-glyceraldehyde-3-phosphate-lyase (glycerone-phosphate-forming), EC 4.1.2.13
   beta-D-Fructose 1,6-bisphosphate <-> Glycerone phosphate + D-Glyceraldehyde 3-phosphate  (system)
   Genes: g1977
   Note: Included by getKEGGModelFromOrganism (using HMMs)

6. D-glyceraldehyde-3-phosphate aldose-ketose-isomerase, EC 5.3.1.1
   D-Glyceraldehyde 3-phosphate <-> Glycerone phosphate  (system)
   Genes: g2289
   Note: Included by getKEGGModelFromOrganism (using HMMs)

7. L-Fuculose-1-phosphate lactaldehyde-lyase, EC 4.1.2.17
   L-Fuculose 1-phosphate <-> Glycerone phosphate + (S)-Lactaldehyde  (system)
   Genes: g3621
   Note: Included by getKEGGModelFromOrganism (using HMMs)

8. D-fructose 1-phosphate D-glyceraldehyde-3-phosphate-lyase, EC 4.1.2.13
   D-Fructose 1-phosphate <-> Glycerone phosphate + D-Glyceraldehyde  (system)
   Genes: g1977
   Note: Included by getKEGGModelFromOrganism (using HMMs)

9. ATP:D-fructose-6-phosphate 1-phosphotransferase, EC 2.7.1.11
   ATP + beta-D-Fructose 6-phosphate <-> ADP + beta-D-Fructose 1,6-bisphosphate  (system)
   Genes: g0074
   Note: Included by getKEGGModelFromOrganism (using HMMs)

10. beta-D-Fructose 1,6-bisphosphate 1-phosphohydrolase, EC 3.1.3.11
   H2O + beta-D-Fructose 1,6-bisphosphate <-> Orthophosphate + beta-D-Fructose 6-phosphate  (system)
   Genes: g0891
   Note: Included by getKEGGModelFromOrganism (using HMMs)

11. protein-N(pi)-phosphohistidine:D-fructose 1-phosphotransferase, EC 2.7.1.202
   D-Fructose + Protein N(pi)-phospho-L-histidine <-> Protein histidine + D-Fructose 1-phosphate  (system)
   Genes: g3395 or g3044 or g3397
   Note: Included by getKEGGModelFromOrganism (using HMMs)

12. ATP:D-fructose-1-phosphate 6-phosphotransferase, EC 2.7.1.56
   ATP + D-Fructose 1-phosphate -> ADP + beta-D-Fructose 1,6-bisphosphate  (system)
   Genes: g3396
   Note: Included by getKEGGModelFromOrganism (using HMMs)

13. D-mannose 6-phosphate 1,6-phosphomutase, EC 5.4.2.8
   D-Mannose 6-phosphate <-> D-Mannose 1-phosphate  (system)
   Genes: g2440
   Note: Included by getKEGGModelFromOrganism (using HMMs)

14. GTP:alpha-D-mannose-1-phosphate guanylyltransferase, EC 2.7.7.13
   GTP + D-Mannose 1-phosphate <-> Diphosphate + GDP-mannose  (system)
   Genes: g2954
   Note: Included by getKEGGModelFromOrganism (using HMMs)

15. protein-N(pi)-phosphohistidine:mannitol 1-phosphotransferase, EC 2.7.1.197
   Mannitol + Protein N(pi)-phospho-L-histidine -> Protein histidine + D-Mannitol 1-phosphate  (system)
   Genes: g0398
   Note: Included by getKEGGModelFromOrganism (using HMMs)

16. GDP-6-deoxy-D-mannose:NAD+ 4-oxidoreductase, EC 1.1.1.187, 1.1.1.281
   NAD+ + GDP-6-deoxy-D-mannose <-> NADH + H+ + GDP-4-dehydro-6-deoxy-D-mannose  (system)
   Genes: g2089
   Note: Included by getKEGGModelFromOrganism (using HMMs)

17. GDP-6-deoxy-D-talose:NAD+ 4-oxidoreductase, EC 1.1.1.135, 1.1.1.187
   NADH + H+ + GDP-4-dehydro-6-deoxy-D-mannose -> NAD+ + GDP-6-deoxy-D-talose  (system)
   Genes: g0228
   Note: Included by getKEGGModelFromOrganism (using HMMs)

18. GDP-6-deoxy-D-talose:NADP+ 4-oxidoreductase, EC 1.1.1.135, 1.1.1.187
   NADPH + H+ + GDP-4-dehydro-6-deoxy-D-mannose -> NADP+ + GDP-6-deoxy-D-talose  (system)
   Genes: g0228
   Note: Included by getKEGGModelFromOrganism (using HMMs)

19. GDP-6-deoxy-D-mannose:NADP+ 4-oxidoreductase, EC 1.1.1.187, 1.1.1.281
   NADP+ + GDP-6-deoxy-D-mannose <-> NADPH + H+ + GDP-4-dehydro-6-deoxy-D-mannose  (system)
   Genes: g2089
   Note: Included by getKEGGModelFromOrganism (using HMMs)

20. alpha-D-mannosyl-3-phosphoglycerate phosphohydrolase, EC 3.1.3.70
   H2O + 2-(alpha-D-Mannosyl)-3-phosphoglycerate -> Orthophosphate + 2-O-(alpha-D-Mannosyl)-D-glycerate  (system)
   Genes: g0647
   Note: Included by getKEGGModelFromOrganism (using HMMs)

21. 2-dehydro-3-deoxy-L-rhamnonate:NAD+ 4-oxidoreductase, EC 1.1.1.401
   NAD+ + 2-Dehydro-3-deoxy-L-rhamnonate <-> NADH + H+ + 2,4-Diketo-3-deoxy-L-fuconate  (system)
   Genes: g3283 or g0091 or g0530
   Note: Included by getKEGGModelFromOrganism (using HMMs)

Genes: g3431, g3006, g2954, g2289, g1977, g2440, g3396, g0074, g3621, g0398, g3395, g3044, g3397, g0228, g2089, g0891, g0647, g3283, g0091, g0530